ecModel (SysBioChalmers/EnzymeConstrained_humanModels): Transport reactions (part 36 of 37)
Organism: Homo sapiens
8155 reactions and 606 genes.

reaction | equation | compartment | EC | gene rule | PMID
Pe13_HSABCtNo2: Transport of 1-Tridecanoylglycerophosphoethanolamine (C13:0 Pe) (No2) | 2.1786e-06 prot_Q8NB49 [extracellular] + pmet_Pe13_HSABCt [cytosol] -> ADP [cytosol] + H+ [cytosol] + Pi [cytosol] + 1-Tridecanoylglycerophosphoethanolamine (C13:0 Pe) [extracellular] | several | - | ATP11C | -
PE14_HSt1e: Transport of 1-Myristoylglycerophosphoethanolamine (C14:0 Pe), Vescicular | 1-Myristoylglycerophosphoethanolamine (C14:0 Pe) [extracellular] -> 1-Myristoylglycerophosphoethanolamine (C14:0 Pe) [cytosol] | several | 3.6.3.44, 3.6.3.1 | - | -
arm_PE14_HSABCt: Transport of 1-Myristoylglycerophosphoethanolamine (C14:0 Pe) (arm) | ATP + H2O + 1-Myristoylglycerophosphoethanolamine (C14:0 Pe) -> pmet_PE14_HSABCt | cytosol | - | ATP11A or ATP11C | -
PE14_HSABCtNo1: Transport of 1-Myristoylglycerophosphoethanolamine (C14:0 Pe) (No1) | 2.1786e-06 prot_P98196 [extracellular] + pmet_PE14_HSABCt [cytosol] -> ADP [cytosol] + H+ [cytosol] + Pi [cytosol] + 1-Myristoylglycerophosphoethanolamine (C14:0 Pe) [extracellular] | several | - | ATP11A | -
PE14_HSABCtNo2: Transport of 1-Myristoylglycerophosphoethanolamine (C14:0 Pe) (No2) | 2.1786e-06 prot_Q8NB49 [extracellular] + pmet_PE14_HSABCt [cytosol] -> ADP [cytosol] + H+ [cytosol] + Pi [cytosol] + 1-Myristoylglycerophosphoethanolamine (C14:0 Pe) [extracellular] | several | - | ATP11C | -
PE15_HSt1e: Transport of 1-Pentadecanoylglycerophosphoethanolamine (C15:0 Pe), Vescicular | 1-Pentadecanoylglycerophosphoethanolamine (C15:0 Pe) [extracellular] -> 1-Pentadecanoylglycerophosphoethanolamine (C15:0 Pe) [cytosol] | several | 3.6.3.44, 3.6.3.1 | - | -
arm_PE15_HSABCt: Transport of 1-Pentadecanoylglycerophosphoethanolamine (C15:0 Pe) (arm) | ATP + H2O + 1-Pentadecanoylglycerophosphoethanolamine (C15:0 Pe) -> pmet_PE15_HSABCt | cytosol | - | ATP11A or ATP11C | -
PE15_HSABCtNo1: Transport of 1-Pentadecanoylglycerophosphoethanolamine (C15:0 Pe) (No1) | 2.1786e-06 prot_P98196 [extracellular] + pmet_PE15_HSABCt [cytosol] -> ADP [cytosol] + H+ [cytosol] + Pi [cytosol] + 1-Pentadecanoylglycerophosphoethanolamine (C15:0 Pe) [extracellular] | several | - | ATP11A | -
PE15_HSABCtNo2: Transport of 1-Pentadecanoylglycerophosphoethanolamine (C15:0 Pe) (No2) | 2.1786e-06 prot_Q8NB49 [extracellular] + pmet_PE15_HSABCt [cytosol] -> ADP [cytosol] + H+ [cytosol] + Pi [cytosol] + 1-Pentadecanoylglycerophosphoethanolamine (C15:0 Pe) [extracellular] | several | - | ATP11C | -
PE161_HSt1e: Transport of 1-Hexadecenoylglycerophosphoethanolamine (C16:1 Pe, Delta 9), Vescicular | 1-Hexadecenoylglycerophosphoethanolamine (C16:1 Pe, Delta 9) [extracellular] -> 1-Hexadecenoylglycerophosphoethanolamine (C16:1 Pe, Delta 9) [cytosol] | several | 3.6.3.44, 3.6.3.1 | - | -
arm_PE161_HSABCt: Transport of 1-Hexadecenoylglycerophosphoethanolamine (C16:1 Pe, Delta 9) (arm) | ATP + H2O + 1-Hexadecenoylglycerophosphoethanolamine (C16:1 Pe, Delta 9) -> pmet_PE161_HSABCt | cytosol | - | ATP11A or ATP11C | -
PE161_HSABCtNo1: Transport of 1-Hexadecenoylglycerophosphoethanolamine (C16:1 Pe, Delta 9) (No1) | 2.1786e-06 prot_P98196 [extracellular] + pmet_PE161_HSABCt [cytosol] -> ADP [cytosol] + H+ [cytosol] + Pi [cytosol] + 1-Hexadecenoylglycerophosphoethanolamine (C16:1 Pe, Delta 9) [extracellular] | several | - | ATP11A | -
PE161_HSABCtNo2: Transport of 1-Hexadecenoylglycerophosphoethanolamine (C16:1 Pe, Delta 9) (No2) | 2.1786e-06 prot_Q8NB49 [extracellular] + pmet_PE161_HSABCt [cytosol] -> ADP [cytosol] + H+ [cytosol] + Pi [cytosol] + 1-Hexadecenoylglycerophosphoethanolamine (C16:1 Pe, Delta 9) [extracellular] | several | - | ATP11C | -
PE17_HSt1e: Transport of 1-Heptadecanoylglycerophosphoethanolamine (C17:0 Pe), Vescicular | 1-Heptadecanoylglycerophosphoethanolamine (C17:0 Pe) [extracellular] -> 1-Heptadecanoylglycerophosphoethanolamine (C17:0 Pe) [cytosol] | several | 3.6.3.44, 3.6.3.1 | - | -
arm_PE17_HSABCt: Transport of 1-Heptadecanoylglycerophosphoethanolamine (C17:0 Pe) (arm) | ATP + H2O + 1-Heptadecanoylglycerophosphoethanolamine (C17:0 Pe) -> pmet_PE17_HSABCt | cytosol | - | ATP11A or ATP11C | -
PE17_HSABCtNo1: Transport of 1-Heptadecanoylglycerophosphoethanolamine (C17:0 Pe) (No1) | 2.1786e-06 prot_P98196 [extracellular] + pmet_PE17_HSABCt [cytosol] -> ADP [cytosol] + H+ [cytosol] + Pi [cytosol] + 1-Heptadecanoylglycerophosphoethanolamine (C17:0 Pe) [extracellular] | several | - | ATP11A | -
PE17_HSABCtNo2: Transport of 1-Heptadecanoylglycerophosphoethanolamine (C17:0 Pe) (No2) | 2.1786e-06 prot_Q8NB49 [extracellular] + pmet_PE17_HSABCt [cytosol] -> ADP [cytosol] + H+ [cytosol] + Pi [cytosol] + 1-Heptadecanoylglycerophosphoethanolamine (C17:0 Pe) [extracellular] | several | - | ATP11C | -
PE203_HSt1e: 1-Eicosatrienoylglycerophosphoethanolamine (Delta 11, 14, 17), Lpe (20:3), Vescicular | 1-Eicosatrienoylglycerophosphoethanolamine (Delta 11, 14, 17), Lpe (20:3) [extracellular] -> 1-Eicosatrienoylglycerophosphoethanolamine (Delta 11, 14, 17), Lpe (20:3) [cytosol] | several | 3.6.3.44, 3.6.3.1 | - | -
arm_PE203_HSABCt: 1-Eicosatrienoylglycerophosphoethanolamine (Delta 11, 14, 17), Lpe (20:3) (arm) | ATP + H2O + 1-Eicosatrienoylglycerophosphoethanolamine (Delta 11, 14, 17), Lpe (20:3) -> pmet_PE203_HSABCt | cytosol | - | ATP11A or ATP11C | -
PE203_HSABCtNo1: 1-Eicosatrienoylglycerophosphoethanolamine (Delta 11, 14, 17), Lpe (20:3) (No1) | 2.1786e-06 prot_P98196 [extracellular] + pmet_PE203_HSABCt [cytosol] -> ADP [cytosol] + H+ [cytosol] + Pi [cytosol] + 1-Eicosatrienoylglycerophosphoethanolamine (Delta 11, 14, 17), Lpe (20:3) [extracellular] | several | - | ATP11A | -
PE203_HSABCtNo2: 1-Eicosatrienoylglycerophosphoethanolamine (Delta 11, 14, 17), Lpe (20:3) (No2) | 2.1786e-06 prot_Q8NB49 [extracellular] + pmet_PE203_HSABCt [cytosol] -> ADP [cytosol] + H+ [cytosol] + Pi [cytosol] + 1-Eicosatrienoylglycerophosphoethanolamine (Delta 11, 14, 17), Lpe (20:3) [extracellular] | several | - | ATP11C | -
PE226_HSt1e: Transport of 1-Docosahexenoylglyceroethanolamine (Delta 4, 7, 10, 13, 16, 19), Lpe (22:6), Vescicular | 1-Docosahexenoylglyceroethanolamine (Delta 4, 7, 10, 13, 16, 19), Lpe (22:6) [extracellular] -> 1-Docosahexenoylglyceroethanolamine (Delta 4, 7, 10, 13, 16, 19), Lpe (22:6) [cytosol] | several | 3.6.3.44, 3.6.3.1 | - | -
arm_PE226_HSABCt: Transport of 1-Docosahexenoylglyceroethanolamine (Delta 4, 7, 10, 13, 16, 19), Lpe (22:6) (arm) | ATP + H2O + 1-Docosahexenoylglyceroethanolamine (Delta 4, 7, 10, 13, 16, 19), Lpe (22:6) -> pmet_PE226_HSABCt | cytosol | - | ATP11A or ATP11C | -
PE226_HSABCtNo1: Transport of 1-Docosahexenoylglyceroethanolamine (Delta 4, 7, 10, 13, 16, 19), Lpe (22:6) (No1) | 2.1786e-06 prot_P98196 [extracellular] + pmet_PE226_HSABCt [cytosol] -> ADP [cytosol] + H+ [cytosol] + Pi [cytosol] + 1-Docosahexenoylglyceroethanolamine (Delta 4, 7, 10, 13, 16, 19), Lpe (22:6) [extracellular] | several | - | ATP11A | -
PE226_HSABCtNo2: Transport of 1-Docosahexenoylglyceroethanolamine (Delta 4, 7, 10, 13, 16, 19), Lpe (22:6) (No2) | 2.1786e-06 prot_Q8NB49 [extracellular] + pmet_PE226_HSABCt [cytosol] -> ADP [cytosol] + H+ [cytosol] + Pi [cytosol] + 1-Docosahexenoylglyceroethanolamine (Delta 4, 7, 10, 13, 16, 19), Lpe (22:6) [extracellular] | several | - | ATP11C | -
PE2LINL_HSt1e: Transport of 2-Linoleoylglycerophosphoethanolamine, Vescicular | 2-Linoleoylglycerophosphoethanolamine [extracellular] -> 2-Linoleoylglycerophosphoethanolamine [cytosol] | several | 3.6.3.44, 3.6.3.1 | - | -
arm_PE2LINL_HSABCt: Transport of 2-Linoleoylglycerophosphoethanolamine (arm) | ATP + H2O + 2-Linoleoylglycerophosphoethanolamine -> pmet_PE2LINL_HSABCt | cytosol | - | ATP11A or ATP11C | -
PE2LINL_HSABCtNo1: Transport of 2-Linoleoylglycerophosphoethanolamine (No1) | 2.1786e-06 prot_P98196 [extracellular] + pmet_PE2LINL_HSABCt [cytosol] -> ADP [cytosol] + H+ [cytosol] + Pi [cytosol] + 2-Linoleoylglycerophosphoethanolamine [extracellular] | several | - | ATP11A | -
PE2LINL_HSABCtNo2: Transport of 2-Linoleoylglycerophosphoethanolamine (No2) | 2.1786e-06 prot_Q8NB49 [extracellular] + pmet_PE2LINL_HSABCt [cytosol] -> ADP [cytosol] + H+ [cytosol] + Pi [cytosol] + 2-Linoleoylglycerophosphoethanolamine [extracellular] | several | - | ATP11C | -
PEAR_HSt1e: Transport of 1-Arachidonoyl-Sn-Glycero-3-Phosphoethanolamine, Vescicular | 1-Arachidonoyl-Sn-Glycero-3-Phosphoethanolamine [extracellular] -> 1-Arachidonoyl-Sn-Glycero-3-Phosphoethanolamine [cytosol] | several | 3.6.3.44, 3.6.3.1 | - | -
arm_PEAR_HSABCt: Transport of 1-Arachidonoyl-Sn-Glycero-3-Phosphoethanolamine (arm) | ATP + H2O + 1-Arachidonoyl-Sn-Glycero-3-Phosphoethanolamine -> pmet_PEAR_HSABCt | cytosol | - | ATP11A or ATP11C | -
PEAR_HSABCtNo1: Transport of 1-Arachidonoyl-Sn-Glycero-3-Phosphoethanolamine (No1) | 2.1786e-06 prot_P98196 [extracellular] + pmet_PEAR_HSABCt [cytosol] -> ADP [cytosol] + H+ [cytosol] + Pi [cytosol] + 1-Arachidonoyl-Sn-Glycero-3-Phosphoethanolamine [extracellular] | several | - | ATP11A | -
PEAR_HSABCtNo2: Transport of 1-Arachidonoyl-Sn-Glycero-3-Phosphoethanolamine (No2) | 2.1786e-06 prot_Q8NB49 [extracellular] + pmet_PEAR_HSABCt [cytosol] -> ADP [cytosol] + H+ [cytosol] + Pi [cytosol] + 1-Arachidonoyl-Sn-Glycero-3-Phosphoethanolamine [extracellular] | several | - | ATP11C | -
PEDH203_HSt1e: Transport of 1-Dihomo-Linolenoylglycerophosphoethanolamine (20:3, Delta 8, 11, 14), Vescicular | 1-Dihomo-Linolenoylglycerophosphoethanolamine (20:3, Delta 8, 11, 14) [extracellular] -> 1-Dihomo-Linolenoylglycerophosphoethanolamine (20:3, Delta 8, 11, 14) [cytosol] | several | 3.6.3.44, 3.6.3.1 | - | -
arm_PEDH203_HSABCt: Transport of 1-Dihomo-Linolenoylglycerophosphoethanolamine (20:3, Delta 8, 11, 14) (arm) | ATP + H2O + 1-Dihomo-Linolenoylglycerophosphoethanolamine (20:3, Delta 8, 11, 14) -> pmet_PEDH203_HSABCt | cytosol | - | ATP11A or ATP11C | -
PEDH203_HSABCtNo1: Transport of 1-Dihomo-Linolenoylglycerophosphoethanolamine (20:3, Delta 8, 11, 14) (No1) | 2.1786e-06 prot_P98196 [extracellular] + pmet_PEDH203_HSABCt [cytosol] -> ADP [cytosol] + H+ [cytosol] + Pi [cytosol] + 1-Dihomo-Linolenoylglycerophosphoethanolamine (20:3, Delta 8, 11, 14) [extracellular] | several | - | ATP11A | -
PEDH203_HSABCtNo2: Transport of 1-Dihomo-Linolenoylglycerophosphoethanolamine (20:3, Delta 8, 11, 14) (No2) | 2.1786e-06 prot_Q8NB49 [extracellular] + pmet_PEDH203_HSABCt [cytosol] -> ADP [cytosol] + H+ [cytosol] + Pi [cytosol] + 1-Dihomo-Linolenoylglycerophosphoethanolamine (20:3, Delta 8, 11, 14) [extracellular] | several | - | ATP11C | -
PELINL_HSt1e: Transport of 1-Linoleoylglycerophosphoethanolamine (Delta 9, 12), Vescicular | 1-Linoleoylglycerophosphoethanolamine (Delta 9,12) [extracellular] -> 1-Linoleoylglycerophosphoethanolamine (Delta 9,12) [cytosol] | several | 3.6.3.44, 3.6.3.1 | - | -
arm_PELINL_HSABCt: Transport of 1-Linoleoylglycerophosphoethanolamine (Delta 9, 12) (arm) | ATP + H2O + 1-Linoleoylglycerophosphoethanolamine (Delta 9,12) -> pmet_PELINL_HSABCt | cytosol | - | ATP11A or ATP11C | -
PELINL_HSABCtNo1: Transport of 1-Linoleoylglycerophosphoethanolamine (Delta 9, 12) (No1) | 2.1786e-06 prot_P98196 [extracellular] + pmet_PELINL_HSABCt [cytosol] -> ADP [cytosol] + H+ [cytosol] + Pi [cytosol] + 1-Linoleoylglycerophosphoethanolamine (Delta 9,12) [extracellular] | several | - | ATP11A | -
PELINL_HSABCtNo2: Transport of 1-Linoleoylglycerophosphoethanolamine (Delta 9, 12) (No2) | 2.1786e-06 prot_Q8NB49 [extracellular] + pmet_PELINL_HSABCt [cytosol] -> ADP [cytosol] + H+ [cytosol] + Pi [cytosol] + 1-Linoleoylglycerophosphoethanolamine (Delta 9,12) [extracellular] | several | - | ATP11C | -
PEOLE_HSt1e: Transport of 1-Oleoylglycerophosphoethanolamine (Delta 9), Vescicular | 1-Oleoylglycerophosphoethanolamine (Delta 9) [extracellular] -> 1-Oleoylglycerophosphoethanolamine (Delta 9) [cytosol] | several | 3.6.3.1 | - | -
arm_PEOLE_HSABCt: Transport of 1-Oleoylglycerophosphoethanolamine (Delta 9) (arm) | ATP + H2O + 1-Oleoylglycerophosphoethanolamine (Delta 9) -> pmet_PEOLE_HSABCt | cytosol | - | ATP11A or ATP11C | -
PEOLE_HSABCtNo1: Transport of 1-Oleoylglycerophosphoethanolamine (Delta 9) (No1) | 2.1786e-06 prot_P98196 [extracellular] + pmet_PEOLE_HSABCt [cytosol] -> ADP [cytosol] + H+ [cytosol] + Pi [cytosol] + 1-Oleoylglycerophosphoethanolamine (Delta 9) [extracellular] | several | - | ATP11A | -
PEOLE_HSABCtNo2: Transport of 1-Oleoylglycerophosphoethanolamine (Delta 9) (No2) | 2.1786e-06 prot_Q8NB49 [extracellular] + pmet_PEOLE_HSABCt [cytosol] -> ADP [cytosol] + H+ [cytosol] + Pi [cytosol] + 1-Oleoylglycerophosphoethanolamine (Delta 9) [extracellular] | several | - | ATP11C | -
PELPALM_HSt1e: Transport of 1-Palmitoylglycerophosphoethanolamine, Vescicular | 1-Palmitoylglycerophosphoethanolamine [extracellular] -> 1-Palmitoylglycerophosphoethanolamine [cytosol] | several | 3.6.3.1 | - | -
arm_PELPALM_HSABCt: Transport of 1-Palmitoylglycerophosphoethanolamine (arm) | ATP + H2O + 1-Palmitoylglycerophosphoethanolamine -> pmet_PELPALM_HSABCt | cytosol | - | ATP11A or ATP11C | -
PELPALM_HSABCtNo1: Transport of 1-Palmitoylglycerophosphoethanolamine (No1) | 2.1786e-06 prot_P98196 [extracellular] + pmet_PELPALM_HSABCt [cytosol] -> ADP [cytosol] + H+ [cytosol] + Pi [cytosol] + 1-Palmitoylglycerophosphoethanolamine [extracellular] | several | - | ATP11A | -
PELPALM_HSABCtNo2: Transport of 1-Palmitoylglycerophosphoethanolamine (No2) | 2.1786e-06 prot_Q8NB49 [extracellular] + pmet_PELPALM_HSABCt [cytosol] -> ADP [cytosol] + H+ [cytosol] + Pi [cytosol] + 1-Palmitoylglycerophosphoethanolamine [extracellular] | several | - | ATP11C | -
PESTE_HSt1e: Transport of 1-Stearoylglycerophosphoethanolamine, Vescicular | 1-Stearoylglycerophosphoethanolamine [extracellular] -> 1-Stearoylglycerophosphoethanolamine [cytosol] | several | 3.6.3.1 | - | -
arm_PESTE_HSABCt: Transport of 1-Stearoylglycerophosphoethanolamine (arm) | ATP + H2O + 1-Stearoylglycerophosphoethanolamine -> pmet_PESTE_HSABCt | cytosol | - | ATP11A or ATP11C | -
PESTE_HSABCtNo1: Transport of 1-Stearoylglycerophosphoethanolamine (No1) | 2.1786e-06 prot_P98196 [extracellular] + pmet_PESTE_HSABCt [cytosol] -> ADP [cytosol] + H+ [cytosol] + Pi [cytosol] + 1-Stearoylglycerophosphoethanolamine [extracellular] | several | - | ATP11A | -
PESTE_HSABCtNo2: Transport of 1-Stearoylglycerophosphoethanolamine (No2) | 2.1786e-06 prot_Q8NB49 [extracellular] + pmet_PESTE_HSABCt [cytosol] -> ADP [cytosol] + H+ [cytosol] + Pi [cytosol] + 1-Stearoylglycerophosphoethanolamine [extracellular] | several | - | ATP11C | -
2HXIC_Lt1e: Transport of 2-Hydroxy-Isocaproate, Extracellular, Uptake | 2-Hydroxy-Isocaproate [extracellular] -> 2-Hydroxy-Isocaproate [cytosol] | several | 3.6.3.44 | - | -
2HXIC_Lt2e: Transport of 2-Hydroxy-Isocaproate, Extracellular, Secretion | 2-Hydroxy-Isocaproate [cytosol] -> 2-Hydroxy-Isocaproate [extracellular] | several | - | - | -
MMAt2e: Facilitated Diffusion via Aquaporin into Extracellular Space | methylamine [cytosol] -> methylamine [extracellular] | several | 3.6.3.44 | AQP8 | -
MMAte: Transport via Proton Antiport (Ammonium Transporter Rh Type C Or Type B) into Extracellular Space | H+ [cytosol] + methylamine [extracellular] -> H+ [extracellular] + methylamine [cytosol] | several | - | RHBG or RHCG | -
MMAte_REV: Transport via Proton Antiport (Ammonium Transporter Rh Type C Or Type B) into Extracellular Space (reversible) | H+ [extracellular] + methylamine [cytosol] -> H+ [cytosol] + methylamine [extracellular] | several | - | RHBG or RHCG | -
MMAt2e_REV: Facilitated Diffusion via Aquaporin into Extracellular Space (reversible) | methylamine [extracellular] -> methylamine [cytosol] | several | 3.6.3.44 | AQP8 | -
GLCRt1: Transport by Glut-5 Transporter into Extracellular Space | D-glucarate [extracellular] -> D-glucarate [cytosol] | several | - | SLC2A5 | -
GLCRt1_REV: Transport by Glut-5 Transporter into Extracellular Space (reversible) | D-glucarate [cytosol] -> D-glucarate [extracellular] | several | - | SLC2A5 | -
2HYOXPLCte: 2-Hydroxyphenylacetate Proton Symport, Cytosol | 2-hydroxyphenylacetate [cytosol] + H+ [cytosol] -> H+ [extracellular] + 2-hydroxyphenylacetate [extracellular] | several | 3.6.3.44 | SLC16A1 | -
2HYOXPLCte_REV: 2-Hydroxyphenylacetate Proton Symport, Cytosol (reversible) | H+ [extracellular] + 2-hydroxyphenylacetate [extracellular] -> 2-hydroxyphenylacetate [cytosol] + H+ [cytosol] | several | 3.6.3.44 | SLC16A1 | -
N8ASPMDte: N (8)-Acetylspermidinium Transport, Cytosol | N8-acetylspermidine [cytosol] -> N8-acetylspermidine [extracellular] | several | - | SLC22A1 | -
N8ASPMDte_REV: N (8)-Acetylspermidinium Transport, Cytosol (reversible) | N8-acetylspermidine [extracellular] -> N8-acetylspermidine [cytosol] | several | - | SLC22A1 | -
CE4890te2: Facilitated Diffusion Through Uniport Oct2 into Extracellular Space | N-methylsalsolinol [cytosol] -> N-methylsalsolinol [extracellular] | several | - | SLC22A2 | -
CE4890te2_REV: Facilitated Diffusion Through Uniport Oct2 into Extracellular Space (reversible) | N-methylsalsolinol [extracellular] -> N-methylsalsolinol [cytosol] | several | - | SLC22A2 | -
CE4890te: Transport by Pmat Transporter into Extracellular Space | H+ [cytosol] + N-methylsalsolinol [cytosol] -> H+ [extracellular] + N-methylsalsolinol [extracellular] | several | 3.6.3.44 | SLC29A4 | -
CE4890te_REV: Transport by Pmat Transporter into Extracellular Space (reversible) | H+ [extracellular] + N-methylsalsolinol [extracellular] -> H+ [cytosol] + N-methylsalsolinol [cytosol] | several | 3.6.3.44 | SLC29A4 | -
C09642te: Facilitated Diffusion Through Uniport Oct2 into Extracellular Space | salsolinol [cytosol] -> salsolinol [extracellular] | several | 3.6.3.44 | SLC22A2 | -
C09642te_REV: Facilitated Diffusion Through Uniport Oct2 into Extracellular Space (reversible) | salsolinol [extracellular] -> salsolinol [cytosol] | several | 3.6.3.44 | SLC22A2 | -
TYMte2: Tyraminium Proton Symport, Cytosol | H+ [cytosol] + tyramine [cytosol] -> H+ [extracellular] + tyramine [extracellular] | several | 3.6.3.44 | SLC29A4 | -
TYMte2_REV: Tyraminium Proton Symport, Cytosol (reversible) | H+ [extracellular] + tyramine [extracellular] -> H+ [cytosol] + tyramine [cytosol] | several | 3.6.3.44 | SLC29A4 | -
TYMte: Tyraminium Transport, Cytosol | tyramine [cytosol] -> tyramine [extracellular] | several | 3.6.3.44 | SLC22A2 or SLC22A3 or SLC22A1 | -
TYMte_REV: Tyraminium Transport, Cytosol (reversible) | tyramine [extracellular] -> tyramine [cytosol] | several | 3.6.3.44 | SLC22A2 or SLC22A3 or SLC22A1 | -
TRYPTAte: Tryptaminium Transport, Cytosol | H+ [cytosol] + tryptamine [cytosol] -> H+ [extracellular] + tryptamine [extracellular] | several | - | SLC29A4 | -
TRYPTAte_REV: Tryptaminium Transport, Cytosol (reversible) | H+ [extracellular] + tryptamine [extracellular] -> H+ [cytosol] + tryptamine [cytosol] | several | - | SLC29A4 | -
CE2705t: Transport by Ent1/Ent2 into Extracellular Space | quinonoid dihydrobiopterin [extracellular] -> quinonoid dihydrobiopterin [cytosol] | several | - | SLC29A1 or SLC29A2 | -
CE2705t_REV: Transport by Ent1/Ent2 into Extracellular Space (reversible) | quinonoid dihydrobiopterin [cytosol] -> quinonoid dihydrobiopterin [extracellular] | several | - | SLC29A1 or SLC29A2 | -
13DAMPPte: Facilitated Diffusion Through Uniport Octs Transporters into Extracellular Space | 1,3-diaminopropane [cytosol] -> 1,3-diaminopropane [extracellular] | several | - | SLC22A2 or SLC22A3 or SLC22A1 | -
13DAMPPte_REV: Facilitated Diffusion Through Uniport Octs Transporters into Extracellular Space (reversible) | 1,3-diaminopropane [extracellular] -> 1,3-diaminopropane [cytosol] | several | - | SLC22A2 or SLC22A3 or SLC22A1 | -
HDD2CRNte2: Uptake via Octn2 Transporter into Extracellular Space | Na+ [extracellular] + hexadecenoylcarnitine(9) [extracellular] -> hexadecenoylcarnitine(9) [cytosol] + Na+ [cytosol] | several | - | SLC1A5 or SLC22A5 | -
HDD2CRNte: Passive Diffusion into Extracellular Space | hexadecenoylcarnitine(9) [cytosol] -> hexadecenoylcarnitine(9) [extracellular] | several | - | - | -
HDD2CRNte_REV: Passive Diffusion into Extracellular Space (reversible) | hexadecenoylcarnitine(9) [extracellular] -> hexadecenoylcarnitine(9) [cytosol] | several | - | - | -
34DHPHAte: (3, 4-Dihydroxyphenyl)Acetate (Dopac) Transport, Cytosol | 3,4-dihydroxyphenylacetate [cytosol] -> 3,4-dihydroxyphenylacetate [extracellular] | several | - | SLC22A8 or SLC22A6 | -
34DHPHAte_REV: (3, 4-Dihydroxyphenyl)Acetate (Dopac) Transport, Cytosol (reversible) | 3,4-dihydroxyphenylacetate [extracellular] -> 3,4-dihydroxyphenylacetate [cytosol] | several | - | SLC22A8 or SLC22A6 | -
34DHOXMANDte: 3, 4-Dihydroxymandelate Transport, Cytosol | 3,4-dihydroxymandelate [cytosol] -> 3,4-dihydroxymandelate [extracellular] | several | - | SLC22A8 or SLC22A6 | -
34DHOXMANDte_REV: 3, 4-Dihydroxymandelate Transport, Cytosol (reversible) | 3,4-dihydroxymandelate [extracellular] -> 3,4-dihydroxymandelate [cytosol] | several | - | SLC22A8 or SLC22A6 | -
CE6205te: 5-Methoxytryptophol Transport, Cytosol | 5-methoxytryptophol [cytosol] -> 5-methoxytryptophol [extracellular] | several | - | SLC22A8 or SLC22A6 | -
CE6205te_REV: 5-Methoxytryptophol Transport, Cytosol (reversible) | 5-methoxytryptophol [extracellular] -> 5-methoxytryptophol [cytosol] | several | - | SLC22A8 or SLC22A6 | -
NACCYStm: Transport of N-Acetyl-L-Cysteine into Cytosol | N-acetyl-L-cysteine [mitochondria] -> N-acetyl-L-cysteine [cytosol] | several | - | - | -
NACCYSte: Transport of N-Acetyl-L-Cysteine into Extracellular Space | N-acetyl-L-cysteine [cytosol] -> N-acetyl-L-cysteine [extracellular] | several | - | - | -
NACCYSte_REV: Transport of N-Acetyl-L-Cysteine into Extracellular Space (reversible) | N-acetyl-L-cysteine [extracellular] -> N-acetyl-L-cysteine [cytosol] | several | - | - | -
NACCYStm_REV: Transport of N-Acetyl-L-Cysteine into Cytosol (reversible) | N-acetyl-L-cysteine [cytosol] -> N-acetyl-L-cysteine [mitochondria] | several | - | - | -
SUCSALtm: Transport of Succinic Semialdehyde, Mitochondrial | succinate semialdehyde [mitochondria] -> succinate semialdehyde [cytosol] | several | - | - | -
SUCSALte: Transport of Succinic Semialdehyde, Extracellular Space | succinate semialdehyde [cytosol] -> succinate semialdehyde [extracellular] | several | 3.1.2.2 | - | -
SUCSALte_REV: Transport of Succinic Semialdehyde, Extracellular Space (reversible) | succinate semialdehyde [extracellular] -> succinate semialdehyde [cytosol] | several | 3.1.2.2 | - | -
SUCSALtm_REV: Transport of Succinic Semialdehyde, Mitochondrial (reversible) | succinate semialdehyde [cytosol] -> succinate semialdehyde [mitochondria] | several | - | - | -
EGMEtr: Transport of Succinic Semialdehyde, Mitochondrial | ecgonine-methyl ester [endoplasmic reticulum] -> ecgonine-methyl ester [cytosol] | several | - | - | -
EGMEte: Transport of Succinic Semialdehyde, Extracellular Space | ecgonine-methyl ester [cytosol] -> ecgonine-methyl ester [extracellular] | several | - | - | -
EGMEte_REV: Transport of Succinic Semialdehyde, Extracellular Space (reversible) | ecgonine-methyl ester [extracellular] -> ecgonine-methyl ester [cytosol] | several | - | - | -
EGMEtr_REV: Transport of Succinic Semialdehyde, Mitochondrial (reversible) | ecgonine-methyl ester [cytosol] -> ecgonine-methyl ester [endoplasmic reticulum] | several | - | - | -
5G2OXPTtx: Transport of 5-Guanidino-2-Oxopentanoic Acid, Peroxisomal | 5-guanidino-2-oxopentanoate [peroxisome] -> 5-guanidino-2-oxopentanoate [cytosol] | several | - | - | -
5G2OXPTte: Transport of 5-Guanidino-2-Oxopentanoic Acid, Extracellular | 5-guanidino-2-oxopentanoate [cytosol] -> 5-guanidino-2-oxopentanoate [extracellular] | several | - | - | -
5G2OXPTte_REV: Transport of 5-Guanidino-2-Oxopentanoic Acid, Extracellular (reversible) | 5-guanidino-2-oxopentanoate [extracellular] -> 5-guanidino-2-oxopentanoate [cytosol] | several | - | - | -
5G2OXPTtx_REV: Transport of 5-Guanidino-2-Oxopentanoic Acid, Peroxisomal (reversible) | 5-guanidino-2-oxopentanoate [cytosol] -> 5-guanidino-2-oxopentanoate [peroxisome] | several | - | - | -
3ITYR_Lte: Transport of 3-Iodo-L-Tyrosine | 3-iodo-L-tyrosine [cytosol] + Na+ [extracellular] -> Na+ [cytosol] + 3-iodo-L-tyrosine [extracellular] | several | - | - | -
3ITYR_Lte_REV: Transport of 3-Iodo-L-Tyrosine (reversible) | Na+ [cytosol] + 3-iodo-L-tyrosine [extracellular] -> 3-iodo-L-tyrosine [cytosol] + Na+ [extracellular] | several | - | - | -
35DIODTYRte: Transport of 3, 5-Diiodo-L-Tyrosine | 3,5-diiodo-L-tyrosine [cytosol] + Na+ [extracellular] -> Na+ [cytosol] + 3,5-diiodo-L-tyrosine [extracellular] | several | - | - | -
35DIODTYRte_REV: Transport of 3, 5-Diiodo-L-Tyrosine (reversible) | Na+ [cytosol] + 3,5-diiodo-L-tyrosine [extracellular] -> 3,5-diiodo-L-tyrosine [cytosol] + Na+ [extracellular] | several | - | - | -
CE1617te: Transport of 9-Cis-Retinoate | 9-cis-retinoate [cytosol] -> 9-cis-retinoate [extracellular] | several | - | - | -
CE1617te_REV: Transport of 9-Cis-Retinoate (reversible) | 9-cis-retinoate [extracellular] -> 9-cis-retinoate [cytosol] | several | - | - | -
HC00460te: 2, 5-Dihydroxybenzoate Diffusion, Cytosol | 2,5-dihydroxybenzoate [cytosol] -> 2,5-dihydroxybenzoate [extracellular] | several | - | - | -
HC00460te_REV: 2, 5-Dihydroxybenzoate Diffusion, Cytosol (reversible) | 2,5-dihydroxybenzoate [extracellular] -> 2,5-dihydroxybenzoate [cytosol] | several | - | - | -
FNA5MOXAMte: Formyl-N-Acetyl-5-Methoxykynurenamine Diffusion, Cytosol | formyl-N-acetyl-5-methoxykynurenamine [cytosol] -> formyl-N-acetyl-5-methoxykynurenamine [extracellular] | several | - | - | -
FNA5MOXAMte_REV: Formyl-N-Acetyl-5-Methoxykynurenamine Diffusion, Cytosol (reversible) | formyl-N-acetyl-5-methoxykynurenamine [extracellular] -> formyl-N-acetyl-5-methoxykynurenamine [cytosol] | several | - | - | -
CE5643te: Peroxynitrite Diffusion, Cytosol | peroxynitrite [cytosol] -> peroxynitrite [extracellular] | several | - | - | -
CE5643te_REV: Peroxynitrite Diffusion, Cytosol (reversible) | peroxynitrite [extracellular] -> peroxynitrite [cytosol] | several | - | - | -
CE1401te: Transport of HomocysteineThiolactone | homocysteine-thiolactone [cytosol] -> homocysteine-thiolactone [extracellular] | several | - | - | -
CE1401te_REV: Transport of HomocysteineThiolactone  (reversible) | homocysteine-thiolactone [extracellular] -> homocysteine-thiolactone [cytosol] | several | - | - | -
C10164te: Assumed Passive Diffusion into Extracellular Space | picolinic acid [cytosol] -> picolinic acid [extracellular] | several | - | - | -
C10164te_REV: Assumed Passive Diffusion into Extracellular Space (reversible) | picolinic acid [extracellular] -> picolinic acid [cytosol] | several | - | - | -
C05767te: Assumed Passive Diffusion into Extracellular Space | uroporphyrin I [cytosol] -> uroporphyrin I [extracellular] | several | - | - | -
C05767te_REV: Assumed Passive Diffusion into Extracellular Space (reversible) | uroporphyrin I [extracellular] -> uroporphyrin I [cytosol] | several | - | - | -
PPBNGte: Assumed Passive Diffusion into Extracellular Space | porphobilinogen [cytosol] -> porphobilinogen [extracellular] | several | - | - | -
PPBNGte_REV: Assumed Passive Diffusion into Extracellular Space (reversible) | porphobilinogen [extracellular] -> porphobilinogen [cytosol] | several | - | - | -
12PPDRte: Assumed Passive Diffusion into Extracellular Space | propane-1,2-diol [cytosol] -> propane-1,2-diol [extracellular] | several | - | - | -
12PPDRte_REV: Assumed Passive Diffusion into Extracellular Space (reversible) | propane-1,2-diol [extracellular] -> propane-1,2-diol [cytosol] | several | - | - | -
AMETAMte: Assumed Passive Diffusion into Extracellular Space | S-adenosylmethioninamine [cytosol] -> S-adenosylmethioninamine [extracellular] | several | - | - | -
AMETAMte_REV: Assumed Passive Diffusion into Extracellular Space (reversible) | S-adenosylmethioninamine [extracellular] -> S-adenosylmethioninamine [cytosol] | several | - | - | -
XYLULte: Assumed Passive Diffusion into Extracellular Space | L-xylulose [cytosol] -> L-xylulose [extracellular] | several | - | - | -
XYLULte_REV: Assumed Passive Diffusion into Extracellular Space (reversible) | L-xylulose [extracellular] -> L-xylulose [cytosol] | several | - | - | -
XYLUDte: Assumed Passive Diffusion into Extracellular Space | D-xylulose [cytosol] -> D-xylulose [extracellular] | several | - | - | -
XYLUDte_REV: Assumed Passive Diffusion into Extracellular Space (reversible) | D-xylulose [extracellular] -> D-xylulose [cytosol] | several | - | - | -
GLCNte: Assumed Passive Diffusion into Extracellular Space | D-gluconic acid [cytosol] -> D-gluconic acid [extracellular] | several | - | - | -
GLCNte_REV: Assumed Passive Diffusion into Extracellular Space (reversible) | D-gluconic acid [extracellular] -> D-gluconic acid [cytosol] | several | - | - | -
CE0737te: Assumed Passive Diffusion into Extracellular Space | malonic-dialdehyde [cytosol] -> malonic-dialdehyde [extracellular] | several | - | - | -
CE0737te_REV: Assumed Passive Diffusion into Extracellular Space (reversible) | malonic-dialdehyde [extracellular] -> malonic-dialdehyde [cytosol] | several | - | - | -
CH4Ste: Assumed Passive Diffusion into Extracellular Space | Methanethiol [cytosol] -> Methanethiol [extracellular] | several | - | - | -
CH4Ste_REV: Assumed Passive Diffusion into Extracellular Space (reversible) | Methanethiol [extracellular] -> Methanethiol [cytosol] | several | - | - | -
IM4ACte: Assumed Passive Diffusion into Extracellular Space | imidazole-4-acetate [extracellular] -> imidazole-4-acetate [cytosol] | several | - | - | -
IM4ACte_REV: Assumed Passive Diffusion into Extracellular Space (reversible) | imidazole-4-acetate [cytosol] -> imidazole-4-acetate [extracellular] | several | - | - | -
SELMETHt2e: Assumed Passive Diffusion into Extracellular Space | selenomethionine [extracellular] -> selenomethionine [cytosol] | several | - | - | -
SELMETHt2e_REV: Assumed Passive Diffusion into Extracellular Space (reversible) | selenomethionine [cytosol] -> selenomethionine [extracellular] | several | - | - | -
arm_SELMETHte: Transport in via Sodium Symport into Extracellular Space (arm) | Na+ + selenomethionine -> pmet_SELMETHte | extracellular | - | (CLTRN and SLC6A19) or (ACE2 and SLC6A19) or SLC38A1 or SLC38A2 or SLC22A5 or SLC6A14 | -
SELMETHteNo1: Transport in via Sodium Symport into Extracellular Space (No1) | pmet_SELMETHte [extracellular] + 4.0611e-08 prot_Q695T7 [extracellular] + 4.0611e-08 prot_Q9HBJ8 [extracellular] -> Na+ [cytosol] + selenomethionine [cytosol] | several | - | CLTRN and SLC6A19 | -
SELMETHteNo2: Transport in via Sodium Symport into Extracellular Space (No2) | 4.0611e-08 prot_Q9BYF1 [extracellular] + pmet_SELMETHte [extracellular] + 4.0611e-08 prot_Q695T7 [extracellular] -> Na+ [cytosol] + selenomethionine [cytosol] | several | - | ACE2 and SLC6A19 | -
SELMETHteNo3: Transport in via Sodium Symport into Extracellular Space (No3) | pmet_SELMETHte [extracellular] + 4.0611e-08 prot_Q9H2H9 [extracellular] -> Na+ [cytosol] + selenomethionine [cytosol] | several | - | SLC38A1 | -
SELMETHteNo4: Transport in via Sodium Symport into Extracellular Space (No4) | pmet_SELMETHte [extracellular] + 4.0611e-08 prot_Q96QD8 [extracellular] -> Na+ [cytosol] + selenomethionine [cytosol] | several | - | SLC38A2 | -
SELMETHteNo5: Transport in via Sodium Symport into Extracellular Space (No5) | pmet_SELMETHte [extracellular] + 4.0611e-08 prot_O76082 [extracellular] -> Na+ [cytosol] + selenomethionine [cytosol] | several | - | SLC22A5 | -
SELMETHteNo6: Transport in via Sodium Symport into Extracellular Space (No6) | pmet_SELMETHte [extracellular] + 4.0611e-08 prot_Q9UN76 [extracellular] -> Na+ [cytosol] + selenomethionine [cytosol] | several | - | SLC6A14 | -
C13856te: Assumed Passive Diffusion into Extracellular Space | 2-arachidonoylglycerol [cytosol] -> 2-arachidonoylglycerol [extracellular] | several | - | - | -
C13856te_REV: Assumed Passive Diffusion into Extracellular Space (reversible) | 2-arachidonoylglycerol [extracellular] -> 2-arachidonoylglycerol [cytosol] | several | - | - | -
FDPte: Transport to Extracellular Space | fructose-1,6-bisphosphate [cytosol] -> fructose-1,6-bisphosphate [extracellular] | several | - | - | -
FDPte_REV: Transport to Extracellular Space (reversible) | fructose-1,6-bisphosphate [extracellular] -> fructose-1,6-bisphosphate [cytosol] | several | - | - | -
COKEte: Transport of Cocaine | cocaine [extracellular] -> cocaine [cytosol] | several | - | - | -
COKEtr: Transport of Cocaine, Endoplasmic Reticulum | cocaine [cytosol] -> cocaine [endoplasmic reticulum] | several | - | - | -
COKEtr_REV: Transport of Cocaine, Endoplasmic Reticulum (reversible) | cocaine [endoplasmic reticulum] -> cocaine [cytosol] | several | - | - | -
COKEte_REV: Transport of Cocaine (reversible) | cocaine [cytosol] -> cocaine [extracellular] | several | - | - | -
5A2OPNTNte: Transport of 5-Amino-2-Oxopentanoic Acid, Extracellular | 5-amino-2-oxopentanoic acid [cytosol] -> 5-amino-2-oxopentanoic acid [extracellular] | several | - | - | -
5A2OPNTNte_REV: Transport of 5-Amino-2-Oxopentanoic Acid, Extracellular (reversible) | 5-amino-2-oxopentanoic acid [extracellular] -> 5-amino-2-oxopentanoic acid [cytosol] | several | - | - | -
5A2OPNTNtx_REV: Transport of 5-Amino-2-Oxopentanoic Acid, Peroxisome (reversible) | 5-amino-2-oxopentanoic acid [cytosol] -> 5-amino-2-oxopentanoic acid [peroxisome] | several | - | - | -
5A2OPNTNtx: Transport of 5-Amino-2-Oxopentanoic Acid, Peroxisome | 5-amino-2-oxopentanoic acid [peroxisome] -> 5-amino-2-oxopentanoic acid [cytosol] | several | - | - | -
HC00005te: Transport of Apo B, Extracellular | apoB100 [cytosol] -> apoB100 [extracellular] | several | - | - | -
HC00005t1e: Transport of Apo B, Extracellular | apoB100 [extracellular] -> apoB100 [cytosol] | several | - | - | -
HC00006te: Transport of Apo C1, Extracellular | apoC1 [cytosol] -> apoC1 [extracellular] | several | - | - | -
HC00006t1e: Transport of Apo C1, Extracellular | apoC1 [extracellular] -> apoC1 [cytosol] | several | - | - | -
HC00007te: Transport of Apo C2, Extracellular | apoC2 [cytosol] -> apoC2 [extracellular] | several | - | - | -
HC00007t1e: Transport of Apo C2, Extracellular | apoC2 [extracellular] -> apoC2 [cytosol] | several | - | - | -
HC00008te: Transport of Apo C3, Extracellular | apoC3 [cytosol] -> apoC3 [extracellular] | several | - | - | -
HC00008t1e: Transport of Apo C3, Extracellular | apoC3 [extracellular] -> apoC3 [cytosol] | several | - | - | -
HC00009te: Transport of Apo E, Extracellular | apoE [cytosol] -> apoE [extracellular] | several | - | - | -
HC00009t1e: Transport of Apo E, Extracellular | apoE [extracellular] -> apoE [cytosol] | several | - | - | -
CE1261t: Transport of 5-S-Cysteinyldopa | 5-S-cysteinyldopa [cytosol] -> 5-S-cysteinyldopa [extracellular] | several | - | - | -
CE1261t_REV: Transport of 5-S-Cysteinyldopa (reversible) | 5-S-cysteinyldopa [extracellular] -> 5-S-cysteinyldopa [cytosol] | several | - | - | -
5CYSDOPAt: Transport of 5-S-Cysteinyldopamine | 5-S-Cysteinyldopamine [cytosol] -> 5-S-Cysteinyldopamine [extracellular] | several | - | - | -
5CYSDOPAt_REV: Transport of 5-S-Cysteinyldopamine (reversible) | 5-S-Cysteinyldopamine [extracellular] -> 5-S-Cysteinyldopamine [cytosol] | several | - | - | -
CE2172t: Transport of 6, 7-Dihydroxy-1, 2, 3, 4-Tetrahydroisoquinoline | 6,7-dihydroxy-1,2,3,4-tetrahydroisoquinoline [cytosol] -> 6,7-dihydroxy-1,2,3,4-tetrahydroisoquinoline [extracellular] | several | - | - | -
CE2172t_REV: Transport of 6, 7-Dihydroxy-1, 2, 3, 4-Tetrahydroisoquinoline (reversible) | 6,7-dihydroxy-1,2,3,4-tetrahydroisoquinoline [extracellular] -> 6,7-dihydroxy-1,2,3,4-tetrahydroisoquinoline [cytosol] | several | - | - | -
CE5629t: Transport of 6, 7-Dihydroxy-1, 2, 3, 4-Tetrahydroisoquinoline | 1,2-dehydrosalsolinol [cytosol] -> 1,2-dehydrosalsolinol [extracellular] | several | - | - | -
CE5629t_REV: Transport of 6, 7-Dihydroxy-1, 2, 3, 4-Tetrahydroisoquinoline (reversible) | 1,2-dehydrosalsolinol [extracellular] -> 1,2-dehydrosalsolinol [cytosol] | several | - | - | -
34DHPEt: Transport of 3, 4-Dihydroxyphenylethanol via Passive Diffusion | 3,4-Dihydroxyphenylethanol [extracellular] -> 3,4-Dihydroxyphenylethanol [cytosol] | several | - | - | -
34DHPEt_REV: Transport of 3, 4-Dihydroxyphenylethanol via Passive Diffusion (reversible) | 3,4-Dihydroxyphenylethanol [cytosol] -> 3,4-Dihydroxyphenylethanol [extracellular] | several | - | - | -
CERT1tn: Ceramide Transport Protei | ceramide pool [cytosol] -> ceramide pool [nucleus] | several | - | - | -
CERT1tn_REV: Ceramide Transport Protei (reversible) | ceramide pool [nucleus] -> ceramide pool [cytosol] | several | - | - | -
arm_HMR_0730: (arm) | ceramide pool -> pmet_HMR_0730 | cytosol | - | VAPA or CERT1 or VAPB or CSNK1G2 or PPM1L or PRKD1 | -
HMR_0730No1: (No1) | pmet_HMR_0730 [cytosol] + 1.634e-06 prot_Q9P0L0 [extracellular] -> ceramide pool [endoplasmic reticulum] | several | - | VAPA | -
arm_HMR_0730_REV: (reversible) (arm) | ceramide pool -> pmet_HMR_0730_REV | endoplasmic reticulum | - | VAPA or CERT1 or VAPB or CSNK1G2 or PPM1L or PRKD1 | -
HMR_0730_REVNo1: (reversible) (No1) | 1.634e-06 prot_Q9P0L0 [extracellular] + pmet_HMR_0730_REV [endoplasmic reticulum] -> ceramide pool [cytosol] | several | - | VAPA | -